One subsystem of AGORA2 Eubacterium rectale ERR2230060, a genome-scale metabolic model of Eubacterium rectale ERR2230060, version 2.01: 9 reactions and 5 genes.

reaction | equation | compartment | EC | gene rule | PMID
acetyl-CoA C-acyltransferase (butanoyl-CoA) (r) | Acetyl-CoA + Butanoyl-CoA <=> 3-Oxohexanoyl-CoA + CoA | cytosol | 2.3.1.16 | ERR2230060.contigs.RAST.CDS.1994 or ERR2230060.contigs.RAST.CDS.1994 | -
acetyl-CoA C-acyltransferase (hexanoyl-CoA) (r) | Acetyl-CoA + Hexanoyl-CoA (n-C6:0CoA) <=> 3-Oxooctanoyl-CoA + CoA | cytosol | 2.3.1.16 | ERR2230060.contigs.RAST.CDS.1994 | -
acetyl-CoA C-acyltransferase (octanoyl-CoA) (r) | Acetyl-CoA + Octanoyl-CoA (n-C8:0CoA) <=> 3-Oxodecanoyl-CoA + CoA | cytosol | 2.3.1.16 | ERR2230060.contigs.RAST.CDS.1994 | -
acetyl-CoA C-acyltransferase (decanoyl-CoA) (r) | Acetyl-CoA + Decanoyl-CoA (n-C10:0CoA) <=> 3-Oxododecanoyl-CoA + CoA | cytosol | 2.3.1.16 | ERR2230060.contigs.RAST.CDS.1994 | -
acetyl-CoA C-acyltransferase (dodecanoyl-CoA) (r) | Acetyl-CoA + Dodecanoyl-CoA (n-C12:0CoA) <=> 3-Oxotetradecanoyl-CoA + CoA | cytosol | 2.3.1.16 | ERR2230060.contigs.RAST.CDS.1994 | -
acetyl-CoA C-acyltransferase (tetradecanoyl-CoA) (r) | Acetyl-CoA + Tetradecanoyl-CoA (n-C14:0CoA) <=> 3-oxopalmitoyl-CoA(4-) + CoA | cytosol | 2.3.1.16 | ERR2230060.contigs.RAST.CDS.1994 | -
Acetyl Coenzyme A Carboxylase | Acetyl-CoA + ATP + Bicarbonate => ADP + H+ + Malonyl-CoA + phosphate | cytosol | 6.4.1.2 | ERR2230060.contigs.RAST.CDS.3057 | -
Malonyl Coenzyme A-Acp Transacylase | acyl carrier protein + Malonyl-CoA <=> CoA + Malonyl-[acyl-carrier protein] | cytosol | 2.3.1.85 | ERR2230060.contigs.RAST.CDS.850 | -
Acetyl Coenzyme A Acp Transacylase | acyl carrier protein + Acetyl-CoA <=> Acetyl-ACP + CoA | cytosol | 2.3.1.38 | ERR2230060.contigs.RAST.CDS.852 and ERR2230060.contigs.RAST.CDS.855 | -

Genes: ERR2230060.contigs.RAST.CDS.1994, ERR2230060.contigs.RAST.CDS.3057, ERR2230060.contigs.RAST.CDS.852, ERR2230060.contigs.RAST.CDS.855, ERR2230060.contigs.RAST.CDS.850

Subsystem: Fatty acid oxidation